One subsystem of AGORA2 Streptococcus agalactiae GB00111, a genome-scale metabolic model of Streptococcus agalactiae GB00111, version 2.01: 13 reactions and 15 genes.

- D-ribulose 5-phosphate(2-) → 3,4-dihydroxy-2-butanone 4-phosphate + Formate + H+ in the cytosol. 3,4-Dihydroxy-2-butanone-4-phosphate synthase (EC 4.1.99.12), encoded by 1154902.3.699_6.peg. MetaNetX MNXR26412.
- 4-(1-D-Ribitylamino)-5-aminouracil + 3,4-dihydroxy-2-butanone 4-phosphate → 6,7-Dimethyl-8-(1-D-ribityl)lumazine + 2 H2O + phosphate in the cytosol. riboflavin synthase (EC 2.5.1.9), encoded by 1154902.3.700_8.peg. MetaNetX MNXR82301.
- 2 6,7-Dimethyl-8-(1-D-ribityl)lumazine → 4-(1-D-Ribitylamino)-5-aminouracil + Riboflavin in the cytosol. riboflavin synthase (EC 2.5.1.9), encoded by 1154902.3.698_10.peg. MetaNetX MNXR84099.
- ATP + Riboflavin → ADP + FMN + H+ in the cytosol. Riboflavin Kinase (EC 2.7.1.26), encoded by 1154902.3.1135_19_17.peg. KEGG R00549; MetaNetX MNXR103429.
- ATP + FMN + H+ → FAD + Diphosphate in the cytosol. FMN Adenylyltransferase (EC 2.7.7.2), encoded by 1154902.3.1135_19_17.peg. Rhea 17240; KEGG R00161; MetaNetX MNXR95501.
- FMN + H+ + NADH → Reduced FMN + NAD+ in the cytosol. FMN reductase (EC 1.5.1.29), encoded by WP_000673647.1 or QOR44_RS05405. MetaNetX MNXR69003.
- 2,5-Diamino-6-(ribosylamino)-4-(3H)-pyrimidinone 5-phosphate + H2O + H+ → 5-Amino-6-(5-phosphoribosylamino)uracil + Ammonium in the cytosol. diaminohydroxyphosphoribosylaminopryrimidine deaminase (25drapp) (EC 3.5.4.26), encoded by 1154902.3.697_2_5.peg.
- 5-Amino-6-(5-phosphoribosylamino)uracil + H+ + NADPH → 5-Amino-6-(5-phosphoribitylamino)uracil + NADP+ in the cytosol. 5-amino-6-(5-phosphoribosylamino)uracil reductase (EC 1.1.1.193), encoded by 1154902.3.697_2_5.peg. MetaNetX MNXR745.
- 5-Amino-6-(5-phosphoribitylamino)uracil + H2O → 4-(1-D-Ribitylamino)-5-aminouracil + phosphate in the cytosol. pyrimidine phosphatase (EC 3.1.3.-), no gene assigned. MetaNetX MNXR4352.
- GTP + 3 H2O → 2,5-Diamino-6-hydroxy-4-(5-phosphoribosylamino)-pyrimidine + Formate + 2 H+ + Diphosphate in the cytosol. GTP cyclohydrolase II (EC 3.5.4.25), encoded by 1154902.3.699_6.peg. MetaNetX MNXR2835.
- 2,5-Diamino-6-hydroxy-4-(5-phosphoribosylamino)-pyrimidine + H2O + H+ → 5-Amino-6-(5-phosphoribosylamino)uracil + Ammonium in the cytosol. diaminohydroxyphosphoribosylaminopyrimidine deaminase (EC 3.5.4.26), encoded by SAG0311_RS117685 and SAG0311_RS117685. MetaNetX MNXR82287.
- ATP + GTP → AMP + Guanosine 3-diphosphate 5-triphosphate + H+ in the cytosol. GTP diphosphokinase (EC 2.7.6.5), encoded by SAG0311_RS118285 or (WP_000061344.1 or SAG0311_RS116015 or QOR44_RS09180 or WP_000449644.1 or SAG0311_RS112355). MetaNetX MNXR69192.
- H2O + NMN → phosphate + N-Ribosylnicotinamide in the cytosol. 5-Nucleotidase (dTMP) (EC 3.1.3.35, 3.1.3.5, 3.1.3.89), encoded by SAG0311_RS112335. MetaNetX MNXR15016.

Genes: 1154902.3.697_2_5.peg, 1154902.3.699_6.peg, SAG0311_RS117685, 1154902.3.1135_19_17.peg, WP_000673647.1, QOR44_RS05405, SAG0311_RS118285, WP_000061344.1, SAG0311_RS116015, QOR44_RS09180, WP_000449644.1, SAG0311_RS112355, SAG0311_RS112335, 1154902.3.700_8.peg, 1154902.3.698_10.peg

Subsystem: Vitamin B2 metabolism